One subsystem of Glutamicibacter_sp_S15_bc15_testmultiplegenomes (TheMEMOLab/SalmonMicrobialGenomeAtlas_SMGA), a genome-scale metabolic model of an organism or community that the file does not name: 5 reactions and 11 genes.

1. Sulfite reductase (ferredoxin)
   3 Oxidized ferredoxin + 3 H2O + Hydrogen sulfide ⇌ 3 Reduced ferredoxin + 2 H+ + Sulfite  (cytosol)
   Genes: Glutamicibacter_sp._S15_bc15__testmultiplegenomes.RAST.CDS.2719 or Glutamicibacter_sp._S15_bc15__testmultiplegenomes.RAST.CDS.2718

2. Thiosulfate Sulfurtransferase
   hydrogen cyanide + thiosulfate(2-) ⇌ H+ + Sulfite + thiocyanate  (cytosol)
   Genes: Glutamicibacter_sp._S15_bc15__testmultiplegenomes.RAST.CDS.2860 or Glutamicibacter_sp._S15_bc15__testmultiplegenomes.RAST.CDS.1912

3. Sulfate adenyltransferase, EC 2.7.7.4
   ATP + GTP + H2O + sulfate → 5-adenylyl sulfate(2-) + GDP + phosphate + Diphosphate  (cytosol)
   Genes: (Glutamicibacter_sp._S15_bc15__testmultiplegenomes.RAST.CDS.2715 or Glutamicibacter_sp._S15_bc15__testmultiplegenomes.RAST.CDS.2714) and Glutamicibacter_sp._S15_bc15__testmultiplegenomes.RAST.CDS.2716

4. AMP,sulfite:thioredoxin-disulfide oxidoreductase(adenosine-5-phosphosulfate-forming)
   H2O + Phosphoadenosine phosphosulfate + Reduced thioredoxin → AMP + 2 H+ + phosphate + Sulfite + Oxidized thioredoxin  (cytosol)
   Genes: Glutamicibacter_sp._S15_bc15__testmultiplegenomes.RAST.CDS.2717

5. Thioredoxin reductase (EC 1.8.1.9)
   H+ + NADPH + Oxidized thioredoxin ⇌ NADP+ + Reduced thioredoxin  (cytosol)
   Genes: Glutamicibacter_sp._S15_bc15__testmultiplegenomes.RAST.CDS.368 or Glutamicibacter_sp._S15_bc15__testmultiplegenomes.RAST.CDS.2616 or Glutamicibacter_sp._S15_bc15__testmultiplegenomes.RAST.CDS.494

Subsystem: Sulfur metabolism